Cyanoamino acid metabolism - Bradyrhizobium sp. C-145
KEGG pathway braz00460
Organism: Bradyrhizobium sp. C-145 (Prokaryotes > Bacteria > Alphaproteobacteria > Bradyrhizobium)
Genes are placed on KEGG's reference pathway by orthology. The organism may not use every step.
Class: Metabolism > Metabolism of other amino acids

[Reactions]
- Formamide => Ammonia. Formamide + H2O <=> Formate + Ammonia (R00524, EC 3.5.1.49). Catalysed by formamidase: LRP30_01820.
- alpha-Aminopropiononitrile => Alanine. alpha-Aminopropiononitrile + 2 H2O <=> Alanine + Ammonia (R03542, EC 3.5.5.1). Catalysed by nitrilase: LRP30_23260, LRP30_41545.
- gamma-Amino-gamma-cyanobutanoate => Glutamate. gamma-Amino-gamma-cyanobutanoate + 2 H2O <=> Glutamate + Ammonia (R01887, EC 3.5.5.1). Catalysed by nitrilase: LRP30_23260, LRP30_41545.
- L-Asparagine => L-Aspartate. L-Asparagine + H2O <=> L-Aspartate + Ammonia (R00485, EC 3.5.1.1). Catalysed by L-asparaginase: LRP30_22425.
- 3-Cyano-L-alanine => gamma-Glutamyl-beta-cyanoalanine. 3-Cyano-L-alanine + L-Glutamate <=> gamma-Glutamyl-beta-cyanoalanine + H2O (R03970, EC 2.3.2.2). Catalysed by gamma-glutamyltranspeptidase / glutathione hydrolase: ggt (LRP30_00250), LRP30_08465, ggt (LRP30_09850), LRP30_12225, ggt (LRP30_16090).
- 3-Aminopropiononitrile => gamma-Glutamyl-beta-aminopropiononitrile. 3-Aminopropiononitrile + L-Glutamate <=> gamma-Glutamyl-beta-aminopropiononitrile + H2O (R03971, EC 2.3.2.2). Catalysed by gamma-glutamyltranspeptidase / glutathione hydrolase: ggt, LRP30_08465, LRP30_12225.
- Dhurrin => (S)-4-Hydroxymandelonitrile. Dhurrin + H2O <=> (S)-4-Hydroxymandelonitrile + beta-D-Glucose (R10035, EC 3.2.1.21). Catalysed by beta-glucosidase: LRP30_28485.
- Glycine <=> L-Serine. 5,10-Methylenetetrahydrofolate + Glycine + H2O <=> Tetrahydrofolate + L-Serine (R00945, EC 2.1.2.1). Catalysed by glycine hydroxymethyltransferase: LRP30_22730.
- Prunasin => Mandelonitrile. Prunasin + H2O <=> Mandelonitrile + D-Glucose (R02558, EC 3.2.1.21). Catalysed by beta-glucosidase: LRP30_28485.
- Amygdalin => Prunasin. Prunasin + D-Glucose <=> Amygdalin + H2O (R02985, EC 3.2.1.21). Catalysed by beta-glucosidase: LRP30_28485.
- Lotaustralin => (2R)-2-Hydroxy-2-methylbutanenitrile. Lotaustralin + H2O <=> (2R)-2-Hydroxy-2-methylbutanenitrile + beta-D-Glucose (R10039, EC 3.2.1.21). Catalysed by beta-glucosidase: LRP30_28485.
- Linamarin => Acetone cyanohydrin. Linamarin + H2O <=> Acetone cyanohydrin + beta-D-Glucose (R10040, EC 3.2.1.21). Catalysed by beta-glucosidase: LRP30_28485.
